A KEGG organism pathway
Organism: Segatella baroniae (Prokaryotes > Bacteria > Bacteroidota > Segatella)
Derived from the reference map by orthology, which does not show that the pathway is active here.
Only part of this genome's gene assignments is listed here.

Reaction sequence 1
1) IMP => Xanthosine 5'-phosphate. IMP + NAD+ + H2O <=> Xanthosine 5'-phosphate + NADH + H+ (R01130, EC 1.1.1.205). Catalysed by IMP dehydrogenase: guaB (L6469_06965).
2) Xanthosine 5'-phosphate => GMP. ATP + Xanthosine 5'-phosphate + Ammonia <=> AMP + Diphosphate + GMP (R01230, EC 6.3.5.2). Catalysed by GMP synthase (glutamine-hydrolysing): guaA (L6469_00485). Alternatively: ATP + Xanthosine 5'-phosphate + L-Glutamine + H2O <=> AMP + Diphosphate + GMP + L-Glutamate (R01231, EC 6.3.5.2). Catalysed by GMP synthase (glutamine-hydrolysing): guaA.
3) GMP <=> GDP. ATP + GMP <=> ADP + GDP (R00332, EC 2.7.4.8). Catalysed by guanylate kinase: gmk (L6469_09940).
4) GDP <=> GTP. ATP + GDP <=> ADP + GTP (R00330, EC 2.7.4.6). Catalysed by nucleoside-diphosphate kinase: ndk (L6469_03355).

Reaction sequence 2
1) UMP <=> UDP. ATP + UMP <=> ADP + UDP (R00158, EC 2.7.4.22). Catalysed by uridylate kinase: pyrH (L6469_07575).
2) UDP <=> UTP. ATP + UDP <=> ADP + UTP (R00156, EC 2.7.4.6). Catalysed by nucleoside-diphosphate kinase: ndk.
3) UTP => CTP. ATP + UTP + Ammonia <=> ADP + Orthophosphate + CTP (R00571, EC 6.3.4.2). Catalysed by CTP synthase: L6469_01005. Alternatively: ATP + UTP + L-Glutamine + H2O <=> ADP + Orthophosphate + CTP + L-Glutamate (R00573, EC 6.3.4.2). Catalysed by CTP synthase: L6469_01005.
4) CTP <=> CDP. ATP + CDP <=> ADP + CTP (R00570, EC 2.7.4.6). Catalysed by nucleoside-diphosphate kinase: ndk.

Reaction sequence 3 (genes listed for only part of it)
1) IMP => N6-(1,2-Dicarboxyethyl)-AMP. Reaction R01135.
2) N6-(1,2-Dicarboxyethyl)-AMP => AMP. N6-(1,2-Dicarboxyethyl)-AMP <=> Fumarate + AMP (R01083, EC 4.3.2.2). Catalysed by adenylosuccinate lyase: purB (L6469_06930).
3) AMP <=> ADP. Reaction R00127 or R00333.
4) ADP <=> ATP. ATP + NDP <=> ADP + Nucleoside triphosphate (R00331, EC 2.7.4.6). Catalysed by nucleoside-diphosphate kinase: ndk.

Reaction sequence 4 (genes listed for only part of it)
1) ADP => dADP. Reaction R02017.
2) dADP <=> dATP. ATP + dADP <=> ADP + dATP (R01137, EC 2.7.4.6). Catalysed by nucleoside-diphosphate kinase: ndk.
3) New starting compound: GDP => dGDP. Reaction R02019.
4) dGDP <=> dGTP. ATP + dGDP <=> ADP + dGTP (R01857, EC 2.7.4.6). Catalysed by nucleoside-diphosphate kinase: ndk.
5) New starting compound: CDP => dCDP. Reaction R02024.
6) dCDP <=> dCTP. ATP + dCDP <=> ADP + dCTP (R02326, EC 2.7.4.6). Catalysed by nucleoside-diphosphate kinase: ndk.
7) New starting compound: UDP <=> dUDP. Reaction R02018.
8) dUDP <=> dUTP. ATP + dUDP <=> ADP + dUTP (R02331, EC 2.7.4.6). Catalysed by nucleoside-diphosphate kinase: ndk.

Reaction sequence 5 (genes listed for only part of it)
1) AMP => IMP. Reaction R00181.
2) IMP => Inosine. IMP + H2O <=> Inosine + Orthophosphate (R01126, EC 3.1.3.5). Catalysed by 5'/3'-nucleotidase: surE (L6469_06310).
3) From the substrate of step 1: AMP => Adenosine. AMP + H2O <=> Adenosine + Orthophosphate (R00183, EC 3.1.3.5). Catalysed by 5'/3'-nucleotidase: surE.
4) Adenosine => Inosine. Adenosine + H2O <=> Inosine + Ammonia (R01560, EC 3.5.4.4). Catalysed by purine-nucleoside/S-methyl-5'-thioadenosine phosphorylase / adenosine deaminase: pgeF (L6469_07830).
5) Inosine <=> Hypoxanthine. Inosine + Orthophosphate <=> Hypoxanthine + alpha-D-Ribose 1-phosphate (R01863, EC 2.4.2.1). Catalysed by purine-nucleoside phosphorylase: deoD (L6469_02100); purine-nucleoside/S-methyl-5'-thioadenosine phosphorylase / adenosine deaminase: pgeF.
6) Hypoxanthine => Xanthine. Reaction R01768 or R01769.
7) Xanthine => Urate. Reaction R02103 or R02107.

Reaction sequence 6 (genes listed for only part of it)
1) GMP => Guanosine. GMP + H2O <=> Guanosine + Orthophosphate (R01227, EC 3.1.3.5). Catalysed by 5'/3'-nucleotidase: surE.
2) Guanosine <=> Guanine. Guanosine + Orthophosphate <=> Guanine + alpha-D-Ribose 1-phosphate (R02147, EC 2.4.2.1). Catalysed by purine-nucleoside phosphorylase: deoD; purine-nucleoside/S-methyl-5'-thioadenosine phosphorylase / adenosine deaminase: pgeF.
3) Guanine => Xanthine. Reaction R01676.
4) Xanthine => Urate. Reaction R02103 or R02107.

Further reactions
dUTP => dUMP. dUTP + H2O <=> dUMP + Diphosphate (R02100, EC 3.6.1.23). Catalysed by dUTP diphosphatase: dut (L6469_08445).
dTDP <=> dTTP. ATP + dTDP <=> ADP + dTTP (R02093, EC 2.7.4.6). Catalysed by nucleoside-diphosphate kinase: ndk.
Adenine <=> AMP. AMP + Diphosphate <=> Adenine + 5-Phospho-alpha-D-ribose 1-diphosphate (R00190, EC 2.4.2.7). Catalysed by adenine phosphoribosyltransferase: L6469_08915.
Hypoxanthine => IMP. IMP + Diphosphate <=> Hypoxanthine + 5-Phospho-alpha-D-ribose 1-diphosphate (R01132, EC 2.4.2.8). Catalysed by hypoxanthine phosphoribosyltransferase: hpt (L6469_07845).
dGTP => Deoxyguanosine. dGTP + H2O <=> Deoxyguanosine + Triphosphate (R01856, EC 3.1.5.1). Catalysed by dGTPase: dgt (L6469_08450).
dGMP => Deoxyguanosine. dGMP + H2O <=> Deoxyguanosine + Orthophosphate (R01968, EC 3.1.3.5). Catalysed by 5'/3'-nucleotidase: surE.
Deoxyguanosine <=> Guanine. Deoxyguanosine + Orthophosphate <=> Guanine + 2-Deoxy-D-ribose 1-phosphate (R01969, EC 2.4.2.1). Catalysed by purine-nucleoside phosphorylase: deoD.
Guanine => GMP. GMP + Diphosphate <=> Guanine + 5-Phospho-alpha-D-ribose 1-diphosphate (R01229, EC 2.4.2.22, 2.4.2.8). Catalysed by hypoxanthine phosphoribosyltransferase: hpt; xanthine phosphoribosyltransferase: xpt (L6469_03530).
dGMP <=> dGDP. ATP + dGMP <=> ADP + dGDP (R02090, EC 2.7.4.8). Catalysed by guanylate kinase: gmk.
Uracil => UMP. UMP + Diphosphate <=> Uracil + 5-Phospho-alpha-D-ribose 1-diphosphate (R00966, EC 2.4.2.9). Catalysed by uracil phosphoribosyltransferase: upp (L6469_09255).
UMP => Uridine. UMP + H2O <=> Uridine + Orthophosphate (R00963, EC 3.1.3.5). Catalysed by 5'/3'-nucleotidase: surE.
Uridine => UMP. ATP + Uridine <=> ADP + UMP (R00964, EC 2.7.1.48). Catalysed by uridine kinase: udk (L6469_05735).
Uridine => UMP. GTP + Uridine <=> GDP + UMP (R00968, EC 2.7.1.48). Catalysed by uridine kinase: udk.
CMP => Cytidine. CMP + H2O <=> Cytidine + Orthophosphate (R00511, EC 3.1.3.5). Catalysed by 5'/3'-nucleotidase: surE.
Cytidine => CMP. ATP + Cytidine <=> ADP + CMP (R00513, EC 2.7.1.48). Catalysed by uridine kinase: udk.
CMP <=> CDP. ATP + CMP <=> ADP + CDP (R00512, EC 2.7.4.25). Catalysed by CMP/dCMP kinase: cmk (L6469_07230).
Cytidine => CMP. GTP + Cytidine <=> GDP + CMP (R00517, EC 2.7.1.48). Catalysed by uridine kinase: udk.
Cytidine => Uridine. Cytidine + H2O <=> Uridine + Ammonia (R01878, EC 3.5.4.5). Catalysed by cytidine deaminase: cdd (L6469_01800).
dUMP => Deoxyuridine. dUMP + H2O <=> Deoxyuridine + Orthophosphate (R02102, EC 3.1.3.5). Catalysed by 5'/3'-nucleotidase: surE.
Deoxyuridine => dUMP. ATP + Deoxyuridine <=> ADP + dUMP (R02099, EC 2.7.1.21). Catalysed by thymidine kinase: L6469_07605.
dCMP => Deoxycytidine. dCMP + H2O <=> Deoxycytidine + Orthophosphate (R01664, EC 3.1.3.5). Catalysed by 5'/3'-nucleotidase: surE.
Deoxycytidine => dCMP. ATP + Deoxycytidine <=> ADP + dCMP (R01666, EC 2.7.1.74). Catalysed by deoxyadenosine/deoxycytidine kinase: L6469_06130, L6469_06135.
dCMP <=> dCDP. ATP + dCMP <=> ADP + dCDP (R01665, EC 2.7.4.25). Catalysed by CMP/dCMP kinase: cmk.
Deoxycytidine => Deoxyuridine. Deoxycytidine + H2O <=> Deoxyuridine + Ammonia (R02485, EC 3.5.4.5). Catalysed by cytidine deaminase: cdd.
dTMP => Thymidine. dTMP + H2O <=> Thymidine + Orthophosphate (R01569, EC 3.1.3.5). Catalysed by 5'/3'-nucleotidase: surE.
Thymidine => dTMP. ATP + Thymidine <=> ADP + dTMP (R01567, EC 2.7.1.21). Catalysed by thymidine kinase: L6469_07605.
Adenosine <=> Adenine. Adenosine + Orthophosphate <=> Adenine + alpha-D-Ribose 1-phosphate (R01561, EC 2.4.2.1). Catalysed by purine-nucleoside phosphorylase: deoD; purine-nucleoside/S-methyl-5'-thioadenosine phosphorylase / adenosine deaminase: pgeF.
Xanthine => Xanthosine 5'-phosphate. Xanthosine 5'-phosphate + Diphosphate <=> Xanthine + 5-Phospho-alpha-D-ribose 1-diphosphate (R02142, EC 2.4.2.22, 2.4.2.8). Catalysed by hypoxanthine phosphoribosyltransferase: hpt; xanthine phosphoribosyltransferase: xpt.
Xanthosine 5'-phosphate => Xanthosine. Xanthosine 5'-phosphate + H2O <=> Xanthosine + Orthophosphate (R02719, EC 3.1.3.5). Catalysed by 5'/3'-nucleotidase: surE.
Xanthosine <=> Xanthine. Xanthosine + Orthophosphate <=> Xanthine + alpha-D-Ribose 1-phosphate (R02297, EC 2.4.2.1). Catalysed by purine-nucleoside phosphorylase: deoD.
dIDP <=> dITP. ATP + dIDP <=> ADP + dITP (R03530, EC 2.7.4.6). Catalysed by nucleoside-diphosphate kinase: ndk.
2'-Deoxyinosine 5'-phosphate => Deoxyinosine. 2'-Deoxyinosine 5'-phosphate + H2O <=> Deoxyinosine + Orthophosphate (R12958, EC 3.1.3.5). Catalysed by 5'/3'-nucleotidase: surE.
Deoxyinosine <=> Hypoxanthine. Deoxyinosine + Orthophosphate <=> Hypoxanthine + 2-Deoxy-D-ribose 1-phosphate (R02748, EC 2.4.2.1). Catalysed by purine-nucleoside phosphorylase: deoD.
IDP <=> ITP. ATP + IDP <=> ADP + ITP (R00722, EC 2.7.4.6). Catalysed by nucleoside-diphosphate kinase: ndk.
dAMP => Deoxyadenosine. dAMP + H2O <=> Deoxyadenosine + Orthophosphate (R02088, EC 3.1.3.5). Catalysed by 5'/3'-nucleotidase: surE.
Deoxyadenosine => dAMP. ATP + Deoxyadenosine <=> ADP + dAMP (R02089, EC 2.7.1.76). Catalysed by deoxyadenosine/deoxycytidine kinase: L6469_06130, L6469_06135.
Deoxyadenosine <=> Adenine. Deoxyadenosine + Orthophosphate <=> Adenine + 2-Deoxy-D-ribose 1-phosphate (R02557, EC 2.4.2.1). Catalysed by purine-nucleoside phosphorylase: deoD.

The pathway described above: Nucleotide metabolism - Segatella baroniae
KEGG pathway sbao01232
Class: Pathway map

Modules complete in this genome
Adenine ribonucleotide biosynthesis, IMP => ADP,ATP (M00049)
Guanine ribonucleotide biosynthesis, IMP => GDP,GTP (M00050)
Pyrimidine ribonucleotide biosynthesis, UMP => UDP/UTP,CDP/CTP (M00052)
